One subsystem of Generated from BioCyc Pathway/Genome Database (bernardnguyen/RetSynth), a genome-scale metabolic model of an organism or community that the file does not name: 9 reactions and 5 genes.

1. RXN-10101, EC 4.5.1.-
   3,5-dichloro-2-methyl-muconolactone -> 3-chloro-2-methyl-dienelactone + chloride + H+  (CCO-CYTOSOL)

2. RXN-10107
   3-chloro-2-methyl-dienelactone + H2O -> 3-chloro-2-methyl-maleylacetate + H+  (CCO-CYTOSOL)

3. RXN-17090
   2-(2,4-dichloro-5-oxofuran-2-yl)propanoate -> 2-chloro-5-methyl-dienelactone + chloride + H+  (CCO-CYTOSOL)

4. RXN-10106, EC 3.1.1.-
   2-chloro-5-methyl-dienelactone + H2O -> 2-chloro-5-methyl-maleylacetate + H+  (CCO-CYTOSOL)

5. RXN-10100, EC 5.5.1.7
   2-(2,4-dichloro-5-oxofuran-2-yl)propanoate <-> 3,5-dichloro-2-methyl-muconate + H+  (CCO-CYTOSOL)

6. RXN-10099, EC 5.5.1.7
   3,5-dichloro-2-methyl-muconolactone <-> H+ + 3,5-dichloro-2-methyl-muconate  (CCO-CYTOSOL)

7. RXN-10090, EC 1.14.12.-
   2,4-dichlorotoluene + oxygen + NADH + H+ -> 4,6-dichloro-3-methyl-cis-1,2-dihydro-1,2-dihydroxycyclohexa-3,5-diene + NAD+  (CCO-CYTOSOL)
   Genes: G-10977 and G-10976 and G-10978 and G-10979

8. RXN-10093, EC 1.3.1.-
   4,6-dichloro-3-methyl-cis-1,2-dihydro-1,2-dihydroxycyclohexa-3,5-diene + NAD+ -> 4,6-dichloro-3-methylcatechol + NADH + H+  (CCO-CYTOSOL)
   Genes: G-10987

9. 4,6-dichloro-3-methylcatechol dioxygenase, EC 1.13.11.-
   4,6-dichloro-3-methylcatechol + oxygen -> 3,5-dichloro-2-methyl-muconate + 2 H+  (CCO-CYTOSOL)

Genes: G-10977, G-10976, G-10978, G-10979, G-10987

Subsystem: 2,4-dichlorotoluene degradation